D-galactose degradation IV in an organism or community that the file does not name
Subsystem of bin_086 (David-Lee86/min-com-choc), a genome-scale metabolic model of an organism or community that the file does not name. It holds 3 reactions and 2 genes.

reaction | equation | compartment | EC | gene rule | PMID
alditol:NADP+ 1-oxidoreductase | galactitol + NADP+ <-> Galactose + NADPH + H+ | cytosol | - | (bin_086_contig1_130546_131424_-) or (bin_086_contig5_362388_363359_-) | -
D-galactitol dehydrogenase | galactitol + NAD+ <-> L-xylo-3-hexulose + NADH + H+ | cytosol | - | - | -
L-xylo-3-hexulose reductase | NADPH + L-xylo-3-hexulose + H+ <-> D-sorbitol + NADP+ | cytosol | - | - | -

Genes: bin_086_contig1_130546_131424_-, bin_086_contig5_362388_363359_-